Nitrotoluene degradation in Xanthomonas axonopodis pv. citrumelo F1
Subsystem of Path2Models BMID000000140225, a genome-scale metabolic model of Xanthomonas axonopodis pv. citrumelo F1. It holds 3 reactions and 1 gene.
The model assigns no subsystems; reactions are grouped by the KEGG pathway of their KEGG reaction, so a group may be only a fragment of its pathway. Arrows are two-way because the pipeline did not curate directions.

1. R08042, EC 1.-.-.-
   H2O + 2-hydroxylamino-4,6-dinitrotoluene + 2 NAD(+) <=> 2 H(+) + 2 NADH(2-) + 2,4,6-trinitrotoluene  (intracellular)
   Genes: XACM_1346

2. R08017, EC 1.-.-.-
   2 H(+) + 2 NADH(2-) + 2,4,6-trinitrotoluene <=> 4-hydroxylamino-2,6-dinitrotoluene + H2O + 2 NAD(+)  (intracellular)
   Genes: XACM_1346

3. R08014, EC 1.-.-.-, 1.7.1.-
   2 H(+) + 2,4,6-trinitrotoluene + 2 NADPH <=> 4-hydroxylamino-2,6-dinitrotoluene + H2O + 2 NADP(+)  (intracellular)
   Genes: XACM_1346